AGORA2 Escherichia coli MS 45 1: Vitamin B2 metabolism
Organism: Escherichia coli MS 45 1
16 reactions and 23 genes.

1. 3,4-Dihydroxy-2-butanone-4-phosphate synthase (DB4PS), EC 4.1.99.12
   D-ribulose 5-phosphate(2-) → 3,4-dihydroxy-2-butanone 4-phosphate + Formate + H+  (cytosol)
   Genes: 749528.3.468_6.peg

2. riboflavin synthase (RBFSa), EC 2.5.1.9
   4-(1-D-Ribitylamino)-5-aminouracil + 3,4-dihydroxy-2-butanone 4-phosphate → 6,7-Dimethyl-8-(1-D-ribityl)lumazine + 2 H2O + phosphate  (cytosol)
   Genes: 749528.3.3648_8.peg

3. riboflavin synthase (RBFSb), EC 2.5.1.9
   2 6,7-Dimethyl-8-(1-D-ribityl)lumazine → 4-(1-D-Ribitylamino)-5-aminouracil + Riboflavin  (cytosol)
   Genes: 749528.3.4875_10.peg

4. CTP:riboflavin 5-phosphotransferase (RBF5PT)
   CTP + Riboflavin ⇌ CDP + FMN + H+  (cytosol)
   Genes: WP_001296434.1

5. Acid Phosphatase (FMN) (ACP1_FMN_), EC 3.1.3.2
   FMN + H2O → phosphate + Riboflavin  (cytosol)
   Genes: WP_000114254.1

6. Riboflavin Kinase (RBFK), EC 2.7.1.26
   ATP + Riboflavin → ADP + FMN + H+  (cytosol)
   Genes: 749528.3.2166_19_17.peg

7. FMN Adenylyltransferase (FMNAT), EC 2.7.7.2
   ATP + FMN + H+ → FAD + Diphosphate  (cytosol)
   Genes: 749528.3.2166_19_17.peg

8. FMN reductase (FMNRx), EC 1.5.1.29
   FMN + H+ + NADH → Reduced FMN + NAD+  (cytosol)
   Genes: HMPREF9531_RS15765 or WP_001179443.1

9. diaminohydroxyphosphoribosylaminopryrimidine deaminase (25drapp) (DHPPDA2), EC 3.5.4.26
   2,5-Diamino-6-(ribosylamino)-4-(3H)-pyrimidinone 5-phosphate + H2O + H+ → 5-Amino-6-(5-phosphoribosylamino)uracil + Ammonium  (cytosol)
   Genes: 749528.3.3649_2_5.peg

10. 5-amino-6-(5-phosphoribosylamino)uracil reductase (APRAUR), EC 1.1.1.193
   5-Amino-6-(5-phosphoribosylamino)uracil + H+ + NADPH → 5-Amino-6-(5-phosphoribitylamino)uracil + NADP+  (cytosol)
   Genes: 749528.3.3649_2_5.peg

11. pyrimidine phosphatase (PMDPHT), EC 3.1.3.-
   5-Amino-6-(5-phosphoribitylamino)uracil + H2O → 4-(1-D-Ribitylamino)-5-aminouracil + phosphate  (cytosol)
   Genes: WP_001298457.1

12. Ferroxidase (FERO), EC 1.16.3.1
   4 Fe2+ + 4 H+ + O2 → 4 Fe3+ + 2 H2O  (cytosol)
   Genes: HMPREF9531_RS02370

13. GTP cyclohydrolase II (GTPCII), EC 3.5.4.25
   GTP + 3 H2O → 2,5-Diamino-6-hydroxy-4-(5-phosphoribosylamino)-pyrimidine + Formate + 2 H+ + Diphosphate  (cytosol)
   Genes: 749528.3.195.peg

14. diaminohydroxyphosphoribosylaminopyrimidine deaminase (DHPPDA), EC 3.5.4.26
   2,5-Diamino-6-hydroxy-4-(5-phosphoribosylamino)-pyrimidine + H2O + H+ → 5-Amino-6-(5-phosphoribosylamino)uracil + Ammonium  (cytosol)
   Genes: (HMPREF9531_RS06495 and HMPREF9531_RS06495) or (WP_000012245.1 or HMPREF9531_RS14025)

15. GTP diphosphokinase (GTPDPK), EC 2.7.6.5
   ATP + GTP → AMP + Guanosine 3-diphosphate 5-triphosphate + H+  (cytosol)
   Genes: HMPREF9531_RS17755 or HMPREF9531_RS09635 or WP_000226815.1

16. 5-Nucleotidase (dTMP) (NTD5_a), EC 3.1.3.35, 3.1.3.5, 3.1.3.89
   H2O + NMN → phosphate + N-Ribosylnicotinamide  (cytosol)
   Genes: (HMPREF9531_RS17965 or HMPREF9531_RS17960 or HMPREF9531_RS17955 or HMPREF9531_RS06820) or HMPREF9531_RS02880

Genes: WP_000114254.1, 749528.3.3649_2_5.peg, 749528.3.468_6.peg, HMPREF9531_RS06495, WP_000012245.1, HMPREF9531_RS14025, HMPREF9531_RS02370, 749528.3.2166_19_17.peg, HMPREF9531_RS15765, WP_001179443.1, 749528.3.195.peg, HMPREF9531_RS17755, HMPREF9531_RS09635, WP_000226815.1, HMPREF9531_RS17965, HMPREF9531_RS17960, HMPREF9531_RS17955, HMPREF9531_RS06820, HMPREF9531_RS02880, WP_001298457.1, WP_001296434.1, 749528.3.3648_8.peg, 749528.3.4875_10.peg